KBase model GCF_000730245.1, a genome-scale metabolic model of endosymbiont of Acanthamoeba sp. UWC8: subsystems with one or two reactions
The model file names no subsystems; reactions are grouped by the subsystem or pathway that their identifiers have in BiGG, VMH, KEGG or MetaCyc, so a group may be only a fragment of its pathway.

superpathway of (Kdo)2-lipid A biosynthesis
1. D-arabinose-5-phosphate aldose-ketose-isomerase, EC 5.3.1.13
   D-Arabinose5-phosphate ⇌ D-Ribulose5-phosphate  (cytosol)
   Genes: I862_RS02190

Transport, Vacuolar
1. H2Ot5
   H2O [cytosol] → H2O [extracellular space]
2. GLUt2
   L-Glutamate [extracellular space] + H+ [extracellular space] ⇌ L-Glutamate [cytosol] + H+ [cytosol]
   Genes: I862_RS03875

Methane metabolism
1. D-Fructose-1,6-bisphosphate 1-phosphohydrolase, EC 3.1.3.11
   H2O + D-fructose-1,6-bisphosphate → Phosphate + D-fructose-6-phosphate  (cytosol)
   Genes: I862_RS02625
2. D-fructose-1,6-bisphosphate D-glyceraldehyde-3-phosphate-lyase (glycerone-phosphate-forming), EC 4.1.2.13
   D-fructose-1,6-bisphosphate ⇌ Glycerone-phosphate + Glyceraldehyde3-phosphate  (cytosol)
   Genes: I862_RS03440

superpathway of phospholipid biosynthesis I (bacteria)
1. acyl-CoA:sn-glycerol-3-phosphate 1-O-acyltransferase, EC 2.3.1.15
   Glycerol-3-phosphate + strcoa → CoA + 1-octadecanoyl-sn-glycerol 3-phosphate  (cytosol)
   Genes: I862_RS07010 and I862_RS05040

Peptidoglycan Metabolism
1. Undecaprenyl-diphospho-N-acetylmuramoyl-(N-acetylglucosamine)-, EC 6.3.1.2
   ATP + NH3 + Undecaprenyl-diphospho-N-acetylmuramoyl-(N-acetylglucosamine)-L-alanyl-D-glutamyl-L-lysyl-D-alanyl-D-alanine → ADP + Phosphate + H+ + Undecaprenyl-diphospho-N-acetylmuramoyl-(N-acetylglucosamine)-L-alanyl-D-glutaminyl-L-lysyl-D-alanyl-D-alanine  (cytosol)
   Genes: I862_RS06830

Pyruvate metabolism
1. phosphate:oxaloacetate carboxy-lyase (adding phosphate;phosphoenolpyruvate-forming), EC 4.1.1.31
   Phosphate + Oxaloacetate + H+ ⇌ H2O + CO2 + Phosphoenolpyruvate  (cytosol)
   Genes: I862_RS03280
2. (S)-Malate:NADP+ oxidoreductase(oxaloacetate-decarboxylating), EC 1.1.1.40
   NADP + L-Malate → NADPH + CO2 + Pyruvate  (cytosol)
   Genes: I862_RS02850

superoxide radicals degradation
1. Superoxide:superoxide oxidoreductase, EC 1.15.1.1
   2 H+ + 2 O2- → O2 + H2O2  (cytosol)
   Genes: I862_RS04790

superpathway of chorismate metabolism
1. GTP 7,8-8,9-dihydrolase, EC 3.5.4.16
   H2O + GTP → Formate + H+ + 7,8-Dihydroneopterin 3'-triphosphate  (cytosol)
   Genes: I862_RS04605
2. 1,4-dihydroxy-2-naphthoate octaprenyltransferase, EC 2.5.1.74
   1-4-Dihydroxy-2-naphthoate + Farnesylfarnesylgeraniol → CO2 + PPi + 2-Demethylmenaquinol 8  (cytosol)

Lysine degradation
1. 6-Amino-2-oxohexanoate cyclation
   2-Oxo-6-aminocaproate → H2O + H+ + delta1-Piperideine-2-carboxylate  (cytosol)

Galactose metabolism
1. UDPglucose 4-epimerase, EC 5.1.3.2
   UDP-glucose ⇌ UDP-galactose  (cytosol)
   Genes: I862_RS03680

Citric Acid Cycle
1. fumarate reductase, EC 1.3.99.1
   Fumarate + Menaquinol 8 ⇌ Succinate + Menaquinone 8  (cytosol)
   Genes: I862_RS03115 or I862_RS03125 or (I862_RS03735 and I862_RS03115)
2. fumarate reductase, EC 1.3.99.1
   Fumarate + 2-Demethylmenaquinol 8 ⇌ Succinate + 2-Demethylmenaquinone 8  (cytosol)
   Genes: I862_RS03115 or I862_RS03125 or (I862_RS03735 and I862_RS03115)

Oxidoreduction of electron transfer metabolites
1. NADH dehydrogenase (ubiquinone-8 & 3.5 protons), EC 1.6.5.3
   NADH [cytosol] + 4.5 H+ [cytosol] + Ubiquinone-8 [cytosol] ⇌ NAD [cytosol] + 3.5 H+ [extracellular space] + Ubiquinol-8 [cytosol]
   Genes: I862_RS06785 and I862_RS06175 and I862_RS02940 and I862_RS06170 and I862_RS06215 and I862_RS02930 and I862_RS06015 and I862_RS02945 and I862_RS02235 and I862_RS02240 and I862_RS00280 and I862_RS02935 and I862_RS02950 and I862_RS01520

rubber biosynthesis
1. Farnesyl diphosphate:Isopentenyl diphosphate farnesyl cistransferase, EC 2.5.1.-
   Isopentenyldiphosphate + Farnesyldiphosphate → PPi + H+ + trans,trans,cis-Geranylgeranyl diphosphate  (cytosol)
   Genes: I862_RS00725

Fructose and mannose metabolism
1. D-Mannose 6-phosphate 1,6-phosphomutase, EC 5.4.2.8
   D-mannose-6-phosphate ⇌ D-Mannose1-phosphate  (cytosol)
   Genes: I862_RS02580
2. GDP:D-mannose-1-phosphate guanylyltransferase, EC 2.7.7.22
   GDP + D-Mannose1-phosphate ⇌ Phosphate + GDP-mannose  (cytosol)
   Genes: I862_RS07285

ATP biosynthesis
1. F(1)-ATPase, EC 3.6.3.14, 7.1.2.2
   ADP [cytosol] + Phosphate [cytosol] + 4 H+ [extracellular space] ⇌ H2O [cytosol] + ATP [cytosol] + 3 H+ [cytosol]
   Genes: I862_RS03960 and I862_RS03950 and I862_RS03965

D-Alanine metabolism
1. alanine racemase, EC 5.1.1.1
   L-Alanine ⇌ D-Alanine  (cytosol)
   Genes: I862_RS03065
2. D-AlanineD-Alanine ligase (ADP-forming), EC 6.3.2.4
   ATP + 2 D-Alanine → ADP + Phosphate + H+ + Ala-Ala  (cytosol)

Butanoate metabolism
1. Acetoacetate:CoA ligase (AMP-forming), EC 6.2.1.16
   ATP + CoA + Acetoacetate → PPi + AMP + H+ + Acetoacetyl-CoA  (cytosol)
   Genes: I862_RS05050

aerobic respiration I (cytochrome c)
1. dihydronicotinamide adenine dinucleotide-coenzyme Q reductase, EC 1.6.5.2, 1.6.5.3, 1.6.5.9
   NADH + H+ + Ubiquinone-8 → NAD + Ubiquinol-8  (cytosol)
   Genes: I862_RS06695
2. fumarate reductase complex (i.e. FRD, involved in anaerobic respiration, repressed in aerobic respiration), EC 1.3.5.1, 1.3.99.1
   Succinate + Ubiquinone-8 ⇌ Fumarate + Ubiquinol-8  (cytosol)
   Genes: I862_RS03115 or I862_RS03125 or (I862_RS03735 and I862_RS03115)

enterobacterial common antigen biosynthesis
1. UDP-N-acetyl-D-glucosamine:undecaprenyl-phosphate N-acetyl-D-glucosamine phosphotransferase, EC 2.7.8.33
   UDP-N-acetylglucosamine + Undecaprenylphosphate ⇌ UMP + Undecaprenyl diphospho N-acetyl-glucosamine  (cytosol)
   Genes: I862_RS00430

long-chain fatty acid activation
1. acyl-coenzyme A ligase, EC 6.2.1.3
   ATP + CoA + ocdca → PPi + AMP + H+ + strcoa  (cytosol)
   Genes: I862_RS05050
2. acyl-coenzyme A ligase, EC 6.2.1.3
   ATP + CoA + Myristic acid → PPi + AMP + H+ + Myristoyl-CoA  (cytosol)
   Genes: I862_RS05050

Carbon fixation pathways in prokaryotes
1. Succinate:(acceptor) oxidoreductase, EC 1.3.99.1
   Fumarate + FADH2 → FAD + Succinate + H+  (cytosol)
   Genes: I862_RS03125 or (I862_RS03735 and I862_RS03115)

superpathway of cytosolic glycolysis (plants), pyruvate dehydrogenase and TCA cycle
1. 2-Oxoglutarate dehydrogenase complex, EC 1.2.1.M9, 1.2.4.2, 1.8.1.4
   NAD + CoA + 2-Oxoglutarate ⇌ NADH + CO2 + Succinyl-CoA  (cytosol)
   Genes: (I862_RS08105 and I862_RS00760) or I862_RS00745 or I862_RS00755

Nucleotide Metabolism
1. adenylate kinase (Inorganic triphosphate)
   AMP + Triphosphate ⇌ ADP + PPi  (cytosol)
   Genes: I862_RS05830

Fatty acid activation
1. fatty-acid--CoA ligase (octadecenoate)
   ATP + CoA + octadecenoate → PPi + AMP + Octadecenoyl-CoA  (cytosol)
   Genes: I862_RS05050

beta-Alanine metabolism
1. L-aspartate 1-carboxy-lyase (beta-alanine-forming), EC 4.1.1.11, 4.1.1.15
   L-Aspartate + H+ → CO2 + beta-Alanine  (cytosol)
2. (R)-Pantoate:beta-alanine ligase (AMP-forming), EC 6.3.2.1
   ATP + beta-Alanine + Pantoate → PPi + AMP + 2 H+ + PAN  (cytosol)

C5-Branched dibasic acid metabolism
1. propanoyl-CoA:glyoxylate C-propanoyltransferase (thioester-hydrolysing, 2-carboxyethyl-forming), EC 2.3.3.11
   CoA + H+ + 2-Hydroxyglutarate → H2O + Glyoxalate + Propionyl-CoA  (cytosol)

Alternate Carbon Metabolism
1. allantoate amidohydrolase, EC 3.5.3.9
   CO2 + 2 NH3 + Ureidoglycolate → 2 H2O + 2 H+ + Allantoate  (cytosol)
2. UDP-N-acetyl-D-glucosamine pyrophosphohydrolase (periplasm), EC 3.6.1.45
   2 H+ + UMP + N-Acetyl-D-glucosamine1-phosphate → H2O + UDP-N-acetylglucosamine  (cytosol)

Caffeine metabolism
1. rxn07760, EC 1.13.12.-
   H2O + NADP + Formaldehyde + XAN → NADPH + O2 + H+ + 1-Methylxanthine  (cytosol)
2. rxn07766, EC 1.13.12.-
   H2O + NADP + Formaldehyde + 1-Methylxanthine → NADPH + O2 + H+ + Theophylline  (cytosol)

Transport, extracellular
1. phosphate transport in/out via three Na+ symporter, EC 2.A.58.-.-
   Phosphate [extracellular space] + 3 Na+ [extracellular space] → Phosphate [cytosol] + 3 Na+ [cytosol]
2. calcium transport in/out via proton antiporter, EC 2.A.19.-.-
   Ca2+ [extracellular space] + H+ [cytosol] → Ca2+ [cytosol] + H+ [extracellular space]

L-glutamate degradation V (via hydroxyglutarate)
1. rxn11732, EC 1.1.1.95
   NADH + 2-Oxoglutarate + H+ → NAD + 2-Hydroxyglutarate  (cytosol)

Chloroalkane and chloroalkene degradation
1. Formaldehyde:NAD+ oxidoreductase, EC 1.2.1.46
   NADH + Formate + 2 H+ → H2O + NAD + Formaldehyde  (cytosol)

L-lysine biosynthesis I
1. L-Aspartate-4-semialdehyde hydro-lyase (adding pyruvate and cyclizing), EC 4.2.1.52
   Pyruvate + L-Aspartate4-semialdehyde → 2 H2O + H+ + Dihydrodipicolinate  (cytosol)

L-isoleucine degradation I
1. (S)-3-methyl-2-oxopentanoate:NAD+ 2-oxidoreductase (CoA-methylbutanoylating), EC 1.2.1.-, 1.2.1.25
   NADH + CO2 + 2-Methylbutyryl-CoA → NAD + CoA + 3MOP  (cytosol)

L-leucine degradation I
1. 4-methyl-2-oxopentanoate:NAD+ oxidoreductase (CoA-mehtylpropanoylating), EC 1.2.1.25
   NADH + CO2 + Isovaleryl-CoA → NAD + CoA + 4MOP  (cytosol)

Valine, leucine, and isoleucine metabolism
1. acyl-CoA dehydrogenase (isovaleryl-CoA), EC 1.3.99.10
   NADH + H+ + Dimethylacryloyl-CoA → NAD + Isovaleryl-CoA  (cytosol)

Phenylalanine metabolism
1. Phenylpyruvate:oxygen oxidoreductase (hydroxylating,decarboxylating), EC 1.13.11.27
   CO2 + 2-Hydroxyphenylacetate → O2 + Phenylpyruvate  (cytosol)
2. L-Phenylalanine:2-oxoglutarate aminotransferase, EC 2.6.1.1, 2.6.1.5, 2.6.1.57
   L-Glutamate + Phenylpyruvate → 2-Oxoglutarate + L-Phenylalanine  (cytosol)

Nitrogen metabolism
1. carbonate hydro-lyase (carbon-dioxide-forming), EC 4.2.1.1
   H2O + CO2 → H+ + H2CO3  (cytosol)

L-proline biosynthesis II (from arginine)
1. L-Citrulline N5-carbamoyldihydrolase, EC 3.5.1.20
   CO2 + NH3 + Ornithine → H2O + 2 H+ + Citrulline  (cytosol)

Valine, leucine and isoleucine biosynthesis
1. (R)-2,3-Dihydroxy-3-methylpentanoate hydro-lyase, EC 4.2.1.9
   2,3-Dihydroxy-3-methylvalerate → H2O + 3MOP  (cytosol)

Glyoxylate and dicarboxylate metabolism
1. hydroxypyruvate carboxy-lyase (glycolaldehyde-forming), EC 4.1.1.40
   CO2 + Glycolaldehyde → H+ + Hydroxypyruvate  (cytosol)

Fatty Acid Metabolism
1. stearoyl-CoA desaturase (n-C18:0CoA -> n-C18:1CoA)
   2 H2O + NADP + Octadecenoyl-CoA → NADPH + O2 + 2 H+ + strcoa  (cytosol)

Styrene degradation
1. rxn03750, EC 1.14.13.-
   H2O + NAD + Homogentisate → NADH + O2 + H+ + 2-Hydroxyphenylacetate  (cytosol)

superpathway of branched chain amino acid biosynthesis
1. ketol-acid reductoisomerase (2-Acetolactate), EC 1.1.1.86
   NADPH + H+ + 2-Aceto-2-hydroxybutanoate → NADP + 2,3-Dihydroxy-3-methylvalerate  (cytosol)

Benzoate degradation
1. 4-hydroxybenzoate,NADPH:oxygen oxidoreductase (3-hydroxylating), EC 1.14.13.2, 1.14.13.33
   H2O + NADP + Protocatechuate → NADPH + O2 + H+ + 4-Hydroxybenzoate  (cytosol)
2. 3,4-dihydroxybenzoate carboxy-lyase (catechol-forming), EC 4.1.1.63
   H+ + Protocatechuate → CO2 + Catechol  (cytosol)

Threonine and Lysine Metabolism
1. diaminopimelate dehydrogenase
   NADPH + NH3 + 2 H+ + tetrahydrodipicolinate → NADP + meso-2,6-Diaminopimelate  (cytosol)

Teichoic acid biosynthesis
1. trans-hexaprenyltranstransferase, EC 2.5.1.-, 2.5.1.30
   Isopentenyldiphosphate + all-trans-Hexaprenyl diphosphate → PPi + H+ + all-trans-Heptaprenyl diphosphate  (cytosol)

superpathway of purine nucleotides de novo biosynthesis II
1. glycinamide ribonucleotide transformylase, EC 2.1.2.-
   ATP + Formate + GAR → ADP + Phosphate + H+ + N-Formyl-GAR  (cytosol)

Glycerolipid metabolism
1. ATP:glycerol 3-phosphotransferase, EC 2.7.1.30
   ATP + Glycerol → ADP + H+ + Glycerol-3-phosphate  (cytosol)

Nucleotides and nucleic acids
1. uricase, EC 1.7.3.3
   CO2 + H2O2 + H+ + Allantoin → 2 H2O + O2 + Urate  (cytosol)

Proline Metabolism
1. D1-pyrroline-5-carboxylate dehydrogenase, mitochondrial
   NADPH + L-Glutamate + 2 H+ → H2O + NADP + L-Glutamate5-semialdehyde  (cytosol)

Transport, Outer Membrane Porin
1. Potassium uptake, EC 1.A.1.-.-
   K+ [extracellular space] → K+ [cytosol]

Lipid A-core biosynthesis (E. coli K-12)
1. heptosyltransferase I (LPS core synthesis), EC 2.4.-.-
   3 H+ + kdo2-lipid a + ADP-L-glycero-D-manno-heptose → ADP + heptosyl-kdo2-lipidA  (cytosol)
2. heptosyltransferase II (LPS core synthesis), EC 2.-.-.-
   ADP-L-glycero-D-manno-heptose + heptosyl-kdo2-lipidA → ADP + heptosyl-heptosyl-kdo2-lipidA  (cytosol)

Pentose and glucuronate interconversions
1. UTP:alpha-D-glucose-1-phosphate uridylyltransferase, EC 2.7.7.9
   UTP + Glucose-1-phosphate → PPi + UDP-glucose  (cytosol)

Biosynthesis of vancomycin group antibiotics
1. 4-hydroxyphenylpyruvate:oxygen oxidoreductase (decarboxylating), EC 1.13.11.46
   CO2 + (S)-4-Hydroxymandelate → O2 + p-hydroxyphenylpyruvate  (cytosol)